SRR9205618.asm1 (Gibbons-Lab/2021_microbiome_course_data): Cofactor and Prosthetic Group Metabolism
Organism: an organism or community that the file does not name
15 reactions and 19 genes.
The model file names no subsystems; reactions are grouped by the subsystem or pathway that their identifiers have in BiGG, VMH, KEGG or MetaCyc, so a group may be only a fragment of its pathway.

1. GTP cyclohydrolase II
   GTP + 3 H2O -> 2 5 Diamino 6 hydroxy 4 5 phosphoribosylamino pyrimidine + Formate + 2 H+ + Diphosphate  (cytosol)
   Genes: k141_64_144

2. ATP:GTP 3'-diphosphotransferase, EC 2.7.6.5
   ATP + GTP -> AMP + Guanosine 3'-diphosphate 5'-triphosphate + H+  (cytosol)
   Genes: k141_64_195
   Rhea 22088, 22089; KEGG R00429; MetaNetX MNXR100457

3. Nicotinamide ribonucleotide phosphohydrolase
   H2O + NMN -> Phosphate + N Ribosylnicotinamide  (cytosol)
   Genes: k141_40_344

4. Purine-nucleoside phosphorylase
   Phosphate + N Ribosylnicotinamide <-> Nicotinamide + Alpha-D-Ribose 1-phosphate + H+  (cytosol)
   Genes: k141_64_23

5. Nucleotide phosphatase
   Nicotinate D-ribonucleoside + Phosphate <-> Nicotinate + Alpha-D-Ribose 1-phosphate + H+  (cytosol)
   Genes: k141_64_23

6. Pantothenate synthase
   Beta-Alanine + ATP + (R)-Pantoate -> AMP + (R)-Pantothenate + Diphosphate + H+  (cytosol)
   Genes: k141_38_13

7. Phosphopantothenate-cysteine ligase
   D-4'-Phosphopantothenate + CTP + L-Cysteine -> N-((R)-4-Phosphopantothenoyl)-L-cysteine + CMP + Diphosphate + H+  (cytosol)
   Genes: k141_40_393

8. Riboflavin synthase
   4-(1-D-Ribitylamino)-5-aminouracil + 3,4-dihydroxy-2-butanone 4-phosphate -> 6,7-Dimethyl-8-(1-D-ribityl)lumazine + 2 H2O + Phosphate  (cytosol)
   Genes: k141_40_307

9. Staphyloferrin A Mediated Iron Acquisition
   Fe2+ + Staphyloferrin A <-> Iron bound extracellular staphyloferrin A  (extracellular space)
   Genes: k141_40_354

10. Staphyloferrin B Mediated Iron Acquisition
   Fe2+ + Staphyloferrin B <-> Iron bound extracellular staphyloferrin B  (extracellular space)
   Genes: k141_40_354

11. Superoxide dismutase
   2 Superoxide anion + 2 H+ -> Hydrogen peroxide + O2  (cytosol)
   Genes: k141_40_436

12. Hydrogen peroxide reductase (thioredoxin), EC 1.11.1.15, 1.11.1.16
   Hydrogen peroxide + Reduced thioredoxin -> 2 H2O + Oxidized thioredoxin  (cytosol)
   Genes: k141_40_121 or k141_64_152 or k141_64_36 or (k141_36_197 and k141_40_121) or (k141_40_121 and k141_64_36) or (k141_64_152 and k141_64_36) or (k141_64_192 and k141_64_36) or (k141_40_120 and k141_40_121 and k141_64_36)
   MetaNetX MNXR104815

13. Glycine-cleavage complex
   GcvH N6-(lipoyl)lysine + Glycine + H+ -> CO2 + S-Aminomethyldihydrolipoylprotein (gcvH)  (cytosol)
   Genes: k141_40_342 and k141_40_403

14. Glycine cleavage complex
   S-Aminomethyldihydrolipoylprotein (gcvH) + 5,6,7,8-Tetrahydrofolate -> Dihydrolipolprotein (gcvH) + 5,10-Methylenetetrahydrofolate + Ammonium  (cytosol)
   Genes: k141_0_18 and k141_40_403

15. Glycine-cleavage complex
   Dihydrolipolprotein (gcvH) + NAD+ <-> GcvH N6-(lipoyl)lysine + H+ + NADH  (cytosol)
   Genes: k141_40_403 and k141_64_171

Genes: k141_40_342, k141_40_403, k141_0_18, k141_64_171, k141_64_144, k141_64_195, k141_40_344, k141_64_23, k141_38_13, k141_40_393, k141_40_307, k141_40_354, k141_40_436, k141_40_121, k141_64_152, k141_64_36, k141_36_197, k141_64_192, k141_40_120